Pathway: Alanine, aspartate and glutamate metabolism - Aeromonas salmonicida O23A
KEGG pathway aeo00250
Organism: Aeromonas salmonicida O23A (Prokaryotes > Bacteria > other Gammaproteobacteria > Aeromonas)
Genes are placed on KEGG's reference pathway by orthology. The organism may not use every step.
Class: Metabolism > Amino acid metabolism

## GABA (gamma-Aminobutyrate) shunt (module M00027, complete in this genome)
1) L-Glutamate => 4-Aminobutanoate. L-Glutamate <=> 4-Aminobutanoate + CO2 (R00261, EC 4.1.1.15). Catalysed by glutamate decarboxylase: O23A_p4543.
2) 4-Aminobutanoate <=> Succinate semialdehyde. 4-Aminobutanoate + 2-Oxoglutarate <=> Succinate semialdehyde + L-Glutamate (R01648, EC 2.6.1.19). Catalysed by 4-aminobutyrate aminotransferase / (S)-3-amino-2-methylpropionate transaminase / 5-aminovalerate transaminase: O23A_p2287.
3) Succinate semialdehyde => Succinate. Succinate semialdehyde + NAD+ + H2O <=> Succinate + NADH + H+ (R00713, EC 1.2.1.16). Catalysed by succinate-semialdehyde dehydrogenase / glutarate-semialdehyde dehydrogenase: O23A_p2286. Alternatively: Succinate semialdehyde + NADP+ + H2O <=> Succinate + NADPH + H+ (R00714, EC 1.2.1.16, 1.2.1.79). Catalysed by succinate-semialdehyde dehydrogenase / glutarate-semialdehyde dehydrogenase: O23A_p2286.

## Further reactions
  L-Glutamate <=> Ammonia + 2-Oxoglutarate. L-Glutamate + NAD+ + H2O <=> 2-Oxoglutarate + Ammonia + NADH + H+ (R00243, EC 1.4.1.2). Catalysed by glutamate dehydrogenase: O23A_p1387.
  L-Glutamate <=> Ammonia + 2-Oxoglutarate. L-Glutamate + NADP+ + H2O <=> 2-Oxoglutarate + Ammonia + NADPH + H+ (R00248, EC 1.4.1.13, 1.4.1.4). Catalysed by glutamate dehydrogenase (NADP+): O23A_p1943; glutamate synthase (NADPH) large chain: O23A_p0893; glutamate synthase (NADPH) small chain: O23A_p0892.
  L-Glutamine + 2-Oxoglutarate => L-Glutamate. 2 L-Glutamate + NADP+ <=> L-Glutamine + 2-Oxoglutarate + NADPH + H+ (R00114, EC 1.4.1.13). Catalysed by glutamate synthase (NADPH) large chain: O23A_p0893; glutamate synthase (NADPH) small chain: O23A_p0892.
  L-Glutamate => L-Glutamine. ATP + L-Glutamate + Ammonia <=> ADP + Orthophosphate + L-Glutamine (R00253, EC 6.3.1.2). Catalysed by glutamine synthetase: O23A_p3430, O23A_p3874.
  L-Glutamine => Ammonia + L-Glutamate. L-Glutamine + H2O <=> L-Glutamate + Ammonia (R00256, EC 3.5.1.2, 6.3.5.5). Catalysed by glutaminase: O23A_p0012; carbamoyl-phosphate synthase large subunit: O23A_p0872; carbamoyl-phosphate synthase small subunit: O23A_p0871.
  L-Glutamine => Carbamoyl phosphate. 2 ATP + L-Glutamine + HCO3- + H2O <=> 2 ADP + Orthophosphate + L-Glutamate + Carbamoyl phosphate (R00575, EC 6.3.5.5). Catalysed by carbamoyl-phosphate synthase large subunit: O23A_p0872; carbamoyl-phosphate synthase small subunit: O23A_p0871.
  L-Glutamine => D-Glucosamine 6-phosphate. L-Glutamine + D-Fructose 6-phosphate <=> L-Glutamate + D-Glucosamine 6-phosphate (R00768, EC 2.6.1.16). Catalysed by glutamine---fructose-6-phosphate transaminase (isomerizing): O23A_p3679.
  L-Glutamine => 5-Phosphoribosylamine. 5-Phosphoribosylamine + Diphosphate + L-Glutamate <=> L-Glutamine + 5-Phospho-alpha-D-ribose 1-diphosphate + H2O (R01072, EC 2.4.2.14). Catalysed by amidophosphoribosyltransferase: O23A_p1704.
  (S)-1-Pyrroline-5-carboxylate <=> L-Glutamate. (S)-1-Pyrroline-5-carboxylate + NAD+ + 2 H2O <=> L-Glutamate + NADH + H+ (R00707, EC 1.2.1.88). Catalysed by RHH-type transcriptional regulator, proline utilization regulon repressor / proline dehydrogenase / delta 1-pyrroline-5-carboxylate dehydrogenase: O23A_p2833.
  (S)-1-Pyrroline-5-carboxylate <=> L-Glutamate. (S)-1-Pyrroline-5-carboxylate + NADP+ + 2 H2O <=> L-Glutamate + NADPH + H+ (R00708, EC 1.2.1.88). Catalysed by RHH-type transcriptional regulator, proline utilization regulon repressor / proline dehydrogenase / delta 1-pyrroline-5-carboxylate dehydrogenase: O23A_p2833.
  L-Alanine <=> Pyruvate. L-Alanine + 2-Oxoglutarate <=> Pyruvate + L-Glutamate (R00258, EC 2.6.1.2). Catalysed by alanine-synthesizing transaminase: O23A_p0970.
  Pyruvate => L-Alanine. L-Alanine + NAD+ + H2O <=> Pyruvate + Ammonia + NADH + H+ (R00396, EC 1.4.1.1). Catalysed by alanine dehydrogenase: O23A_p3462.
  L-Aspartate <=> Oxaloacetate. L-Aspartate + 2-Oxoglutarate <=> Oxaloacetate + L-Glutamate (R00355, EC 2.6.1.1). Catalysed by aspartate aminotransferase: O23A_p0762.
  L-Aspartate => Oxaloacetate. L-Aspartate + H2O + Oxygen <=> Oxaloacetate + Ammonia + Hydrogen peroxide (R00357, EC 1.4.3.16). Catalysed by L-aspartate oxidase: O23A_p4458.
  L-Aspartate => L-Asparagine. ATP + L-Aspartate + Ammonia <=> AMP + Diphosphate + L-Asparagine (R00483, EC 6.3.1.1). Catalysed by aspartate--ammonia ligase: O23A_p3954.
  L-Asparagine => L-Aspartate. L-Asparagine + H2O <=> L-Aspartate + Ammonia (R00485, EC 3.5.1.1). Catalysed by L-asparaginase: O23A_p0121, O23A_p3176.
  L-Aspartate => Fumarate. L-Aspartate <=> Fumarate + Ammonia (R00490, EC 4.3.1.1). Catalysed by aspartate ammonia-lyase: O23A_p4514.
  L-Aspartate <=> L-Asparagine. ATP + L-Aspartate + L-Glutamine + H2O <=> AMP + Diphosphate + L-Asparagine + L-Glutamate (R00578, EC 6.3.5.4). Catalysed by asparagine synthase (glutamine-hydrolysing): O23A_p0938.
  L-Aspartate => N6-(1,2-Dicarboxyethyl)-AMP. GTP + IMP + L-Aspartate <=> GDP + Orthophosphate + N6-(1,2-Dicarboxyethyl)-AMP (R01135, EC 6.3.4.4). Catalysed by adenylosuccinate synthase: O23A_p2402.
  N6-(1,2-Dicarboxyethyl)-AMP => Fumarate. N6-(1,2-Dicarboxyethyl)-AMP <=> Fumarate + AMP (R01083, EC 4.3.2.2). Catalysed by adenylosuccinate lyase: O23A_p0607.
  L-Aspartate => N-Carbamoyl-L-aspartate. Carbamoyl phosphate + L-Aspartate <=> Orthophosphate + N-Carbamoyl-L-aspartate (R01397, EC 2.1.3.2). Catalysed by aspartate carbamoyltransferase catalytic subunit: O23A_p3933; aspartate carbamoyltransferase regulatory subunit: O23A_p3932.
  L-Aspartate => N-(L-Arginino)succinate. ATP + L-Citrulline + L-Aspartate <=> AMP + Diphosphate + N-(L-Arginino)succinate (R01954, EC 6.3.4.5). Catalysed by argininosuccinate synthase: O23A_p3064.
  N-(L-Arginino)succinate => Fumarate. N-(L-Arginino)succinate <=> Fumarate + L-Arginine (R01086, EC 4.3.2.1). Catalysed by argininosuccinate lyase: O23A_p3063.

## Compounds on the reference map, across all species
Ammonia; Pyruvate; L-Glutamate; 2-Oxoglutarate; Oxaloacetate; L-Alanine; Succinate; L-Aspartate; L-Glutamine; Fumarate; L-Asparagine; Citrate; Carbamoyl phosphate; Succinate semialdehyde; 4-Aminobutanoate; D-Glucosamine 6-phosphate; D-Aspartate; N-Carbamoyl-L-aspartate; 2-Oxoglutaramate; N-Acetyl-L-aspartate; 2-Oxosuccinamate; 5-Phosphoribosylamine; N-(L-Arginino)succinate; N6-(1,2-Dicarboxyethyl)-AMP; (S)-1-Pyrroline-5-carboxylate; N-Acetylaspartylglutamate; beta-Citryl-L-glutamate; N-Acetylaspartylglutamylglutamate

## Modules complete in this genome
  GABA (gamma-Aminobutyrate) shunt (M00027)

## Related pathways
  Glycolysis / Gluconeogenesis; Citrate cycle (TCA cycle); Arginine biosynthesis; Purine metabolism; Pyrimidine metabolism; Glycine, serine and threonine metabolism; Monobactam biosynthesis; Lysine biosynthesis; Arginine and proline metabolism; Histidine metabolism; beta-Alanine metabolism; Cyanoamino acid metabolism; D-Amino acid metabolism; Glutathione metabolism; Amino sugar and nucleotide sugar metabolism; Pyruvate metabolism; Glyoxylate and dicarboxylate metabolism; Butanoate metabolism; C5-Branched dibasic acid metabolism; Nicotinate and nicotinamide metabolism; Pantothenate and CoA biosynthesis; Porphyrin metabolism; Nitrogen metabolism
